247156.8 (emmamglass/ProbioticsAndWomensHealth): Butanoate metabolism
Organism: Nocardia farcinica IFM 10152
8 reactions and 15 genes.
The model file names no subsystems; reactions are grouped by the subsystem or pathway that their identifiers have in BiGG, VMH, KEGG or MetaCyc, so a group may be only a fragment of its pathway.
The model names genes by KEGG entries, such as nfa:NFA_28650. These are probably homologs, not this organism's own genes.

1. Acetoacetate:CoA ligase (AMP-forming), EC 6.2.1.16
   Acetoacetate + ATP + CoA => PPi + AMP + H+ + Acetoacetyl-CoA  (cytosol)
   Genes: nfa:NFA_28650 or nfa:NFA_50420

2. (S,S)-Butane-2,3-diol:NAD+ oxidoreductase, EC 1.1.1.76
   (S,S)-2,3-Butanediol + NAD <=> NADH + H+ + ACTN  (cytosol)
   Genes: swi:Swit_3324 or nfa:NFA_30760 or sphd:HY78_08930

3. Acetoin:NAD+ oxidoreductase, EC 1.1.1.-, 1.1.1.304, 1.1.1.5
   ACTN + NAD <=> DTYL + NADH + H+  (cytosol)
   Genes: swi:Swit_3324 or nfa:NFA_30760 or sphd:HY78_08930

4. (R)-Acetoin:NAD+ oxidoreductase, EC 1.1.1.303
   (-)-acetoin + NAD <=> NADH + H+ + DTYL  (cytosol)
   Genes: abai:IMCC26256_11600 or nfa:NFA_30750 or nfa:NFA_30760

5. (R,R)-Butane-2,3-diol:NAD+ oxidoreductase, EC 1.1.1.4
   BDOH + NAD <=> NADH + H+ + ACTN  (cytosol)
   Genes: abai:IMCC26256_11600 or nfa:NFA_30750 or nfa:NFA_30760

6. Maleate cis-trans-isomerase, EC 5.2.1.1
   Maleate <=> Fumarate  (cytosol)
   Genes: nfa:NFA_21930

7. (E)-Glutaconate CoA-transferase, EC 2.8.3.12
   (S)-2-Hydroxyglutarate + Acetyl-CoA <=> 2-Hydroxyglutaryl-CoA + Acetate  (cytosol)
   Genes: nfr:ERS450000_03723 or ssan:NX02_14745 or nfa:NFA_35180 or nfa:NFA_35190

8. butanal dehydrogenase, EC 1.2.1.10, 1.2.1.57, 1.2.1.87
   Butanal + NAD + CoA <=> NADH + H+ + Butyryl-CoA  (cytosol)
   Genes: nfa:NFA_30500 or nfa:NFA_33190 or nfa:NFA_4660